# Base excision repair - Enterococcus sp. CR-Ec1
KEGG pathway eni03410
Organism: Enterococcus sp. CR-Ec1 (Prokaryotes > Bacteria > Bacilli > Enterococcus)
Projected from a reference pathway through KEGG orthologs, so not all of it need apply to this organism.
Only part of this genome's gene assignments is listed here.
Class: Genetic Information Processing > Replication and repair

[Genes]
- xth (CXM95_14205): exodeoxyribonuclease III [K01142; EC 3.1.11.2]
- ligA (CXM95_09585): DNA ligase (NAD+) [K01972; EC 6.5.1.2]
- polA (CXM95_09470): DNA polymerase I [K02335; EC 2.7.7.7]
- mutY (CXM95_10440): A/G-specific adenine glycosylase [K03575; EC 3.2.2.31]
- recJ (CXM95_08645): single-stranded-DNA-specific exonuclease [K07462; EC 3.1.-.-]
- CXM95_09465: DNA-formamidopyrimidine glycosylase [K10563; EC 3.2.2.23, 4.2.99.18]
- nth (CXM95_08700): endonuclease III [K10773; EC 3.2.2.-, 4.2.99.18]
- CXM95_10955: uracil-DNA glycosylase [K21929; EC 3.2.2.27]
